all_models_refined (auz107/DS_Lab): Methylcitrate pathway
Organism: Aspergillus niger
7 reactions.

- H2O + NAD(+) + Propionaldehyde <-> NADH + Propionate. Aldehyde dehydrogenase (NAD+), no gene assigned.
- ATP + CoA + Propionate <-> AMP + Pyrophosphate + Propionyl-CoA. Propanoate:CoA ligase (AMP-forming), no gene assigned.
- ATP + CoA + Propionate <-> AMP + Pyrophosphate + Propionyl-CoA. Propanoate:CoA ligase (AMP-forming), no gene assigned.
- H2O + Oxaloacetate + Propionyl-CoA <-> 2-methyl citrate + CoA. 2-Methylcitrate synthase, no gene assigned.
- 2-methyl citrate <-> 2-methyl aconitate + H2O. 2-methylcitrate hydrolyase, no gene assigned.
- 2-methyl aconitate + H2O <-> 2-methyl isocitrate. 2-methylisocitrate dehydratase, no gene assigned.
- 2-methyl isocitrate <-> Pyruvate + Succinate. 2-methylisocitrate lyase, no gene assigned.